Purine metabolism in Lactobacillus helveticus (strain DPC 4571)
Subsystem of Path2Models BMID000000140544, a genome-scale metabolic model of Lactobacillus helveticus (strain DPC 4571). It holds 86 reactions and 91 genes.
The model assigns no subsystems; reactions are grouped by the KEGG pathway of their KEGG reaction, so a group may be only a fragment of its pathway. Arrows are two-way because the pipeline did not curate directions.

reaction | equation | compartment | EC | gene rule | PMID
MNXR4545_i: ATP:pyruvate 2-O-phosphotransferase | pyruvate + ATP ⇌ H(+) + ADP + phosphoenolpyruvate | intracellular | 2.7.1.40 | lhv_1050 or MetaCyc_GJEN_955_MONOMER | -
MNXR59149_i: GTP:pyruvate 2-O-phosphotransferase | H(+) + pyruvate + GTP ⇌ H(+) + GDP(2-) + phosphoenolpyruvate | intracellular | 2.7.1.40 | lhv_1050 | -
MNXR55888_i: 2'-Deoxyguanosine 5'-diphosphate:oxidized-thioredoxin 2'-oxidoreductase | thioredoxin + GDP(2-) ⇌ thioredoxin disulfide + H2O + dGDP | intracellular | 1.17.4.1 | lhv_1898 or lhv_1900 or MetaCyc_GJEN_1668_MONOMER or MetaCyc_GJEN_1670_MONOMER | -
MNXR55214_i: ATP:dGMP phosphotransferase | dGDP + ADP ⇌ ATP + dGMP(2-) | intracellular | 2.7.4.12, 2.7.4.8 | lhv_1408 or lhv_1817 | -
MNXR3881_i: 2'-Deoxyguanosine 5'-monophosphate phosphohydrolase | H2O + dGMP(2-) ⇌ 2'-deoxyguanosine + phosphate | intracellular | 3.1.3.2, 3.1.3.31, 3.1.3.5, 3.1.3.6, 3.6.1.11 | lhv_1507 | -
MNXR1527_i: ATP:deoxyguanosine 5'-phosphotransferase | H(+) + dGMP(2-) + ADP ⇌ ATP + 2'-deoxyguanosine | intracellular | 2.7.1.113, 2.7.1.74 | lhv_1507 or MetaCyc_GJEN_1816_MONOMER | -
MNXR4525_i: Deoxyguanosine:orthophosphate ribosyltransferase | guanine + 2-deoxy-alpha-D-ribose 1-phosphate(2-) ⇌ 2'-deoxyguanosine + phosphate | intracellular | 2.4.2.1, 2.4.2.4 | - | -
MNXR3894_i: 2'-Deoxyguanosine 5'-triphosphate diphosphohydrolase | H2O + dGTP(3-) ⇌ H(+) + diphosphate(3-) + dGMP(2-) | intracellular | 3.5.4.25, 3.6.1.-, 3.6.1.19, 3.6.1.23, 3.6.1.55, 3.6.1.56 | lhv_0450 | -
MNXR55597_i: 5-phosphoribosylamine:diphosphate phospho-alpha-D-ribosyltransferase (glutamate-amidating) | H2O + L-glutamine zwitterion + 5-phosphoribosyl diphosphate ⇌ diphosphate(3-) + 5-phosphonato-D-ribosylaminium(1-) + L-glutamate | intracellular | 2.4.2.14 | lhv_1528 or MetaCyc_GJEN_1361_MONOMER | -
MNXR32727_i: Xanthosine-5'-phosphate:L-glutamine amido-ligase (AMP-forming) | H2O + 5'-xanthylate(2-) + ATP + L-glutamine zwitterion ⇌ 2 H(+) + diphosphate(3-) + GMP(3-) + AMP + L-glutamate | intracellular | 6.3.4.1, 6.3.5.2 | lhv_0258 or MetaCyc_GJEN_232_MONOMER | -
MNXR55855_i: 5'-Phosphoribosylformylglycinamide:L-glutamine amido-ligase (ADP-forming) | H2O + ATP + L-glutamine zwitterion + N(2)-formyl-N(1)-(5-phospho-D-ribosyl)glycinamide(2-) ⇌ H(+) + 2-(Formamido)-N1-(5-prime-phosphoribosyl)acetamidine + ADP + L-glutamate + phosphate | intracellular | 6.3.5.3 | lhv_1529 or lhv_1530 or lhv_1531 or MetaCyc_GJEN_1362_MONOMER or MetaCyc_GJEN_1363_MONOMER | -
MNXR55853_i: 2-(Formamido)-N1-(5-phosphoribosyl)acetamidine cyclo-ligase (ADP-forming) | H(+) + ATP + 2-(Formamido)-N1-(5-prime-phosphoribosyl)acetamidine ⇌ H(+) + 5-amino-1-(5-phosphonato-D-ribosyl)imidazol-3-ium + ADP + phosphate | intracellular | 6.3.3.1 | lhv_1527 or MetaCyc_GJEN_1360_MONOMER | -
MNXR590_i: 5-amino-1-(5-phospho-D-ribosyl)imidazole:carbon-dioxide ligase (ADP-forming) | 2 H(+) + 5-carboxylatoamino-1-(5-O-phosphonato-D-ribosyl)imidazole(3-) + ADP + phosphate ⇌ ATP + 5-amino-1-(5-phosphonato-D-ribosyl)imidazol-3-ium + bicarbonate | intracellular | 6.3.4.18 | lhv_1533 or MetaCyc_GJEN_1366_MONOMER | -
MNXR592_i: 1-(5-phospho-D-ribosyl)-5-amino-4-imidazolecarboxylate carboxy-lyase | 2 H(+) + 5-amino-1-(5-phosphonato-D-ribosyl)imidazole-4-carboxylate ⇌ CO(2) + 5-amino-1-(5-phosphonato-D-ribosyl)imidazol-3-ium | intracellular | 4.1.1.21 | MetaCyc_GJEN_1366_MONOMER or MetaCyc_GJEN_1367_MONOMER | -
MNXR56368_i: R04732 | H(+) + CO(2) + 4-aminoimidazole ⇌ H(+) + 5-Amino-4-imidazole carboxylate | intracellular | 4.1.1.- | - | -
MNXR56136_i: R04857 | H(+) + H(+) + H2O + 4-ureido-5-imidazole carboxylate ⇌ CO(2) + NH4(+) + 5-Amino-4-imidazole carboxylate | intracellular | 3.5.3.- | - | -
MNXR1403_i: Deoxyadenosine aminohydrolase | H(+) + H2O + 2'-deoxyadenosine ⇌ NH4(+) + 2'-deoxyinosine | intracellular | 3.5.4.17, 3.5.4.4 | lhv_1760 or MetaCyc_GJEN_1551_MONOMER | -
MNXR4527_i: Deoxyinosine:orthophosphate ribosyltransferase | hypoxanthine + 2-deoxy-alpha-D-ribose 1-phosphate(2-) ⇌ phosphate + 2'-deoxyinosine | intracellular | 2.4.2.1, 2.4.2.4 | - | -
MNXR466_i: Adenosine aminohydrolase | H(+) + H2O + adenosine ⇌ NH4(+) + inosine | intracellular | 3.5.4.4 | lhv_1760 or MetaCyc_GJEN_1551_MONOMER | -
MNXR3873_i: Inosine 5'-monophosphate phosphohydrolase | inosine + phosphate ⇌ IMP(2-) + H2O | intracellular | 3.1.3.1, 3.1.3.31, 3.1.3.5 | lhv_1507 or MetaCyc_GJEN_415_MONOMER | -
MNXR54990_i: IMP:L-aspartate ligase (GDP-forming) | H(+) + IMP(2-) + L-aspartate(1-) + GTP ⇌ 2 H(+) + GDP(2-) + N(6)-(1,2-dicarboxylatoethyl)-AMP(4-) + phosphate | intracellular | 6.3.4.4 | lhv_2030 or MetaCyc_GJEN_1772_MONOMER | -
MNXR514_i: N6-(1,2-dicarboxyethyl)AMP AMP-lyase (fumarate-forming) | AMP + fumarate(2-) ⇌ N(6)-(1,2-dicarboxylatoethyl)-AMP(4-) | intracellular | 4.3.2.2 | lhv_2029 or MetaCyc_GJEN_1771_MONOMER | -
MNXR55568_i: ATP:GMP phosphotransferase | H(+) + GMP(3-) + ATP ⇌ GDP(2-) + ADP | intracellular | 2.7.4.8 | lhv_1408 or lhv_1817 or MetaCyc_GJEN_1270_MONOMER or MetaCyc_GJEN_1600_MONOMER | -
MNXR55757_i: ATP:GDP phosphotransferase | H(+) + GTP + ADP ⇌ ATP + GDP(2-) | intracellular | 2.7.4.6, 2.7.4.8 | lhv_1050 | -
MNXR55786_i: GTP phosphohydrolase | H(+) + H2O + GTP ⇌ H(+) + GDP(2-) + phosphate | intracellular | 3.6.1.15, 3.6.1.3, 3.6.1.5, 3.6.5.-, 3.6.5.1, 3.6.5.2, 3.6.5.3, 3.6.5.4, 3.6.5.5, 3.6.5.6, 3.6.5.n1 | MetaCyc_GJEN_405_MONOMER or MetaCyc_GJEN_946_MONOMER | -
MNXR55843_i: guanosine-3',5'-bis(diphosphate) 3'-diphosphohydrolase | H(+) + guanosine 3',5'-bis(diphosphate) + H2O ⇌ diphosphate(3-) + GDP(2-) | intracellular | 3.1.7.2 | MetaCyc_GJEN_926_MONOMER | -
MNXR59150_i: ATP:polynucleotide adenylyltransferase | ATP + A 3'-phosphopolynucleotide ⇌ diphosphate(3-) + A 3'-phosphopolynucleotide | intracellular | 2.7.7.19, 2.7.7.48, 2.7.7.6 | lhv_0246 or lhv_0302 or lhv_0303 or lhv_0337 or lhv_1407 | -
MNXR59156_i: GTP:RNA guanylyltransferase (DNA-directed) | A 3'-phosphopolynucleotide + GTP ⇌ diphosphate(3-) + A 3'-phosphopolynucleotide | intracellular | 2.7.7.48, 2.7.7.6 | lhv_0246 or lhv_0302 or lhv_0303 or lhv_0337 or lhv_1407 | -
MNXR14582_i: Deoxyadenosine 5'-triphosphate:DNA deoxynucleotidyltransferase (DNA-directed) | diphosphate(3-) + DNA ⇌ dATP + DNA | intracellular | 2.7.7.7 | lhv_0002 or lhv_0400 or lhv_0406 or lhv_0751 or lhv_0890 or lhv_1048 or lhv_1347 or lhv_1617 or lhv_1753 | -
MNXR4645_i: 2'-Deoxyadenosine 5'-triphosphate:oxydized-thioredoxin 2'-oxidoreductase | thioredoxin + ATP ⇌ thioredoxin disulfide + H2O + dATP | intracellular | 1.17.4.2 | lhv_0042 or lhv_0169 | -
MNXR59224_i: dATP:pyruvate 2-O-phosphotransferase | pyruvate + dATP ⇌ H(+) + dADP + phosphoenolpyruvate | intracellular | 2.7.1.40 | lhv_1050 | -
MNXR55886_i: 2'-Deoxyadenosine 5'-diphosphate:oxidized-thioredoxin 2'-oxidoreductase | thioredoxin + ADP ⇌ thioredoxin disulfide + H2O + dADP | intracellular | 1.17.4.1 | lhv_1898 or lhv_1900 | -
MNXR55198_i: ATP:dAMP phosphotransferase | dADP + ADP ⇌ ATP + dAMP | intracellular | 2.7.4.11, 2.7.4.3 | lhv_0333 | -
MNXR3879_i: 2'-Deoxyadenosine 5'-monophosphate phosphohydrolase | H2O + dAMP ⇌ 2'-deoxyadenosine + phosphate | intracellular | 3.1.3.5 | lhv_1507 | -
MNXR1405_i: ATP:deoxyadenosine 5'-phosphotransferase | H(+) + dAMP + ADP ⇌ ATP + 2'-deoxyadenosine | intracellular | 2.7.1.74, 2.7.1.76 | lhv_1507 or MetaCyc_GJEN_1815_MONOMER | -
MNXR4523_i: Deoxyadenosine:orthophosphate ribosyltransferase | adenine + 2-deoxy-alpha-D-ribose 1-phosphate(2-) ⇌ 2'-deoxyadenosine + phosphate | intracellular | 2.4.2.1, 2.4.2.4 | - | -
MNXR55765_i: ATP:dADP phosphotransferase | ATP + dADP ⇌ dATP + ADP | intracellular | 2.7.4.6 | lhv_1050 | -
MNXR4647_i: 2'-Deoxyguanosine 5'-triphosphate:oxydized-thioredoxin 2'-oxidoreductase | thioredoxin + GTP ⇌ thioredoxin disulfide + H2O + dGTP(3-) | intracellular | 1.17.4.2 | lhv_0042 or lhv_0169 | -
MNXR14583_i: Deoxyguanosine 5'-triphosphate:DNA deoxynucleotidyltransferase (DNA-directed) | diphosphate(3-) + DNA ⇌ dGTP(3-) + DNA | intracellular | 2.7.7.7 | lhv_0002 or lhv_0400 or lhv_0406 or lhv_0751 or lhv_0890 or lhv_1048 or lhv_1347 or lhv_1617 or lhv_1753 | -
MNXR59293_i: dGTP:pyruvate 2-O-phosphotransferase | pyruvate + dGTP(3-) ⇌ H(+) + dGDP + phosphoenolpyruvate | intracellular | 2.7.1.40 | lhv_1050 | -
MNXR55762_i: ATP:dGDP phosphotransferase | H(+) + ATP + dGDP ⇌ dGTP(3-) + ADP | intracellular | 2.7.4.6 | lhv_1050 | -
MNXR54984_i: AMP:diphosphate phospho-D-ribosyltransferase | adenine + 5-phosphoribosyl diphosphate ⇌ diphosphate(3-) + AMP | intracellular | 2.4.2.7, 2.4.2.8 | lhv_1328 or lhv_1918 or MetaCyc_GJEN_1199_MONOMER or MetaCyc_GJEN_1687_MONOMER | -
MNXR2788_i: Xanthosine-5'-phosphate:ammonia ligase (AMP-forming) | 2 H(+) + diphosphate(3-) + GMP(3-) + AMP ⇌ NH4(+) + 5'-xanthylate(2-) + ATP | intracellular | 6.3.4.1, 6.3.5.2 | lhv_0258 or MetaCyc_GJEN_232_MONOMER | -
MNXR2787_i: inosine-5'-phosphate:NADP+ oxidoreductase (aminating) | 2 H(+) + GMP(3-) + NADPH ⇌ IMP(2-) + NH4(+) + NADP(+) | intracellular | 1.6.6.8, 1.7.1.7 | lhv_2031 or MetaCyc_GJEN_1773_MONOMER | -
MNXR3100_i: IMP:NAD+ oxidoreductase | H(+) + NADH(2-) + 5'-xanthylate(2-) ⇌ IMP(2-) + H2O + NAD(+) | intracellular | 1.1.1.205 | lhv_0216 or MetaCyc_GJEN_191_MONOMER or MetaCyc_GJEN_542_MONOMER | -
MNXR55640_i: IMP:diphosphate phospho-D-ribosyltransferase | hypoxanthine + 5-phosphoribosyl diphosphate ⇌ diphosphate(3-) + IMP(2-) | intracellular | 2.4.2.8 | lhv_0646 or lhv_1180 or MetaCyc_GJEN_228_MONOMER or MetaCyc_GJEN_1071_MONOMER | -
MNXR3904_i: Inosine 5'-triphosphate pyrophosphohydrolase | H2O + ITP(3-) ⇌ H(+) + diphosphate(3-) + IMP(2-) | intracellular | 3.6.1.-, 3.6.1.19, 3.6.1.8 | lhv_0450 | -
MNXR3099_i: IMP 1,2-hydrolase (decyclizing) | IMP(2-) + H2O ⇌ 5-formamido-1-(5-phospho-D-ribosyl)imidazole-4-carboxamide(2-) | intracellular | 2.1.2.3, 3.5.4.10 | lhv_1526 or MetaCyc_GJEN_1359_MONOMER | -
MNXR588_i: 10-Formyltetrahydrofolate:5'-phosphoribosyl-5-amino-4-imidazolecarboxamide formyltransferase | 10-formyltetrahydrofolate(2-) + 5-amino-1-(5-phospho-D-ribosyl)imidazole-4-carboxamide(2-) ⇌ 5-formamido-1-(5-phospho-D-ribosyl)imidazole-4-carboxamide(2-) + (6S)-5,6,7,8-tetrahydrofolate | intracellular | 2.1.2.3 | lhv_1526 or lhv_1260 or lhv_1535 or MetaCyc_GJEN_1359_MONOMER | -
MNXR589_i: 5-formaminoimidazole-4-carboxamide-1-beta-D-ribofuranosyl 5'-monophosphate synthetase | ATP + 5-amino-1-(5-phospho-D-ribosyl)imidazole-4-carboxamide(2-) + formate ⇌ 5-formamido-1-(5-phospho-D-ribosyl)imidazole-4-carboxamide(2-) + ADP + phosphate | intracellular | 6.3.4.- | lhv_1526 | -
MNXR2551_i: 10-Formyltetrahydrofolate:5'-phosphoribosylglycinamide formyltransferase | H(+) + N(2)-formyl-N(1)-(5-phospho-D-ribosyl)glycinamide(2-) + (6S)-5,6,7,8-tetrahydrofolate ⇌ 10-formyltetrahydrofolate(2-) + N(1)-(5-phospho-D-ribosyl)glycinamide(1-) | intracellular | 2.1.2.2 | lhv_1260 or lhv_1526 or lhv_1535 or MetaCyc_GJEN_1359_MONOMER | -
MNXR4421_i: 5-Phospho-D-ribosylamine:glycine ligase (ADP-forming) | H(+) + N(1)-(5-phospho-D-ribosyl)glycinamide(1-) + ADP + phosphate ⇌ glycine + ATP + 5-phosphonato-D-ribosylaminium(1-) | intracellular | 6.3.4.13 | lhv_1525 or MetaCyc_GJEN_1358_MONOMER or MetaCyc_GJEN_1436_MONOMER | -
MNXR6198_i: 5-Formiminotetrahydrofolate:glycine N-formiminotransferase | glycine + 5-formimidoyltetrahydrofolate(2-) ⇌ N-formimidoylglycine zwitterion + (6S)-5,6,7,8-tetrahydrofolate | intracellular | 2.1.2.4 | MetaCyc_GJEN_1571_MONOMER | -
MNXR56494_i: 5'-Inosinate phosphoribohydrolase | hypoxanthine + D-ribose 5-phosphate ⇌ IMP(2-) + H2O | intracellular | 3.2.2.12 | lhv_0646 or lhv_1180 | -
MNXR56050_i: XMP:pyrophosphate phosphoribosyltransferase | 9H-xanthine + 5-phosphoribosyl diphosphate ⇌ diphosphate(3-) + 5'-xanthylate(2-) | intracellular | 2.4.2.22, 2.4.2.8 | lhv_0646 or lhv_1180 or lhv_0253 or MetaCyc_GJEN_228_MONOMER | -
MNXR55611_i: GMP:diphosphate 5-phospho-alpha-D-ribosyltransferase | guanine + 5-phosphoribosyl diphosphate ⇌ diphosphate(3-) + GMP(3-) | intracellular | 2.4.2.22, 2.4.2.7, 2.4.2.8 | lhv_0646 or lhv_1180 or lhv_0253 or lhv_1328 or lhv_1918 or MetaCyc_GJEN_228_MONOMER or MetaCyc_GJEN_1071_MONOMER | -
MNXR3882_i: Guanosine 5'-monophosphate phosphohydrolase | guanosine + phosphate ⇌ GMP(3-) + H2O | intracellular | 3.1.3.1, 3.1.3.2, 3.1.3.25, 3.1.3.31, 3.1.3.5, 3.1.3.6, 3.6.1.11 | lhv_1507 or MetaCyc_GJEN_415_MONOMER | -
MNXR3897_i: GTP diphosphohydrolase (diphosphate-forming) | H2O + GTP ⇌ H(+) + diphosphate(3-) + GMP(3-) | intracellular | 3.5.4.25, 3.6.1.19, 3.6.1.55, 3.6.1.8, 3.6.1.9 | lhv_0450 | -
MNXR3896_i: XTP pyrophosphohydrolase | H(+) + diphosphate(3-) + 5'-xanthylate(2-) ⇌ XTP(3-) + H2O | intracellular | 3.6.1.-, 3.6.1.19 | lhv_0450 | -
MNXR55792_i: 2'-Deoxyinosine-5'-triphosphate pyrophosphohydrolase | dITP + H2O ⇌ H(+) + diphosphate(3-) + dIMP | intracellular | 3.6.1.-, 3.6.1.19 | lhv_0450 | -
MNXR54985_i: 1-(5'-Phosphoribosyl)-5-amino-4-imidazolecarboxamide:pyrophosphate phosphoribosyltransferase | 5-phosphoribosyl diphosphate + 5-amino-4-imidazolecarboxyamide ⇌ diphosphate(3-) + 5-amino-1-(5-phospho-D-ribosyl)imidazole-4-carboxamide(2-) | intracellular | 2.4.2.7 | lhv_1328 or lhv_1918 | -
MNXR515_i: 1-(5'-Phosphoribosyl)-5-amino-4-(N-succinocarboxamide)-imidazole AMP-lyase | (2S)-2-[5-amino-1-(5-O-phosphonato-beta-D-ribosyl)imidazole-4-carboxamido]succinate ⇌ 5-amino-1-(5-phospho-D-ribosyl)imidazole-4-carboxamide(2-) + fumarate(2-) | intracellular | 4.3.2.2 | lhv_2029 or MetaCyc_GJEN_1771_MONOMER | -
MNXR3872_i: Xanthosine 5'-phosphate phosphohydrolase | H2O + 5'-xanthylate(2-) ⇌ xanthosine + phosphate | intracellular | 3.1.3.5 | lhv_1507 or MetaCyc_GJEN_415_MONOMER | -
MNXR56361_i: Xanthosine ribohydrolase | H2O + xanthosine ⇌ 9H-xanthine + beta-D-ribose | intracellular | 3.2.2.1 | lhv_0918 | -
MNXR56080_i: Adenosine ribohydrolase | H2O + adenosine ⇌ adenine + beta-D-ribose | intracellular | 3.2.2.1, 3.2.2.7, 3.2.2.8 | lhv_0918 | -
MNXR56144_i: Inosine ribohydrolase | H2O + inosine ⇌ hypoxanthine + beta-D-ribose | intracellular | 3.2.2.1, 3.2.2.2, 3.2.2.8 | lhv_0918 | -
MNXR56161_i: Guanosine ribohydrolase | H2O + guanosine ⇌ guanine + beta-D-ribose | intracellular | 3.2.2.1, 3.2.2.2, 3.2.2.8 | lhv_0918 | -
MNXR4524_i: guanosine:phosphate alpha-D-ribosyltransferase | guanine + alpha-D-ribose 1-phosphate(2-) ⇌ guanosine + phosphate | intracellular | 2.4.2.1, 2.4.2.15 | - | -
MNXR2844_i: Guanine aminohydrolase | H(+) + H2O + guanine ⇌ NH4(+) + 9H-xanthine | intracellular | 3.5.4.3 | - | -
MNXR4528_i: Xanthosine:orthophosphate ribosyltransferase | 9H-xanthine + alpha-D-ribose 1-phosphate(2-) ⇌ xanthosine + phosphate | intracellular | 2.4.2.-, 2.4.2.1 | - | -
MNXR56288_i: R02141 | H(+) + 4-ureido-5-imidazole carboxylate ⇌ 9H-xanthine + H2O | intracellular | 3.5.2.- | - | -
MNXR3054_i: hypoxanthine:NAD+ oxidoreductase | H2O + hypoxanthine + NAD(+) ⇌ H(+) + NADH(2-) + 9H-xanthine | intracellular | 1.1.1.204, 1.17.1.4 | - | -
MNXR4526_i: inosine:phosphate alpha-D-ribosyltransferase | hypoxanthine + alpha-D-ribose 1-phosphate(2-) ⇌ inosine + phosphate | intracellular | 2.4.2.1, 2.4.2.15, 2.4.2.44 | - | -
MNXR4522_i: Adenosine:phosphate alpha-D-ribosyltransferase | adenosine + phosphate ⇌ adenine + alpha-D-ribose 1-phosphate(2-) | intracellular | 2.4.2.1, 2.4.2.28 | lhv_0918 | -
MNXR55844_i: D-Ribose 1,5-phosphomutase | alpha-D-ribose 1-phosphate(2-) ⇌ D-ribose 5-phosphate | intracellular | 5.4.2.2, 5.4.2.7 | lhv_0728 | -
MNXR55861_i: ATP:D-ribose-5-phosphate diphosphotransferase | H(+) + AMP + 5-phosphoribosyl diphosphate ⇌ ATP + D-ribose 5-phosphate | intracellular | 2.7.6.1 | lhv_0137 or lhv_0240 | -
MNXR54983_i: ADP-ribose ribophosphohydrolase | H2O + ADP-D-ribose ⇌ 2 H(+) + AMP + D-ribose 5-phosphate | intracellular | 3.6.1.-, 3.6.1.13, 3.6.1.21, 3.6.1.53 | lhv_0865 | -
MNXR4425_i: 1-(5-Phosphoribosyl)-5-amino-4-carboxyimidazole:L-aspartate ligase (ADP-forming) | H(+) + (2S)-2-[5-amino-1-(5-O-phosphonato-beta-D-ribosyl)imidazole-4-carboxamido]succinate + ADP + phosphate ⇌ ATP + L-aspartate(1-) + 5-amino-1-(5-phosphonato-D-ribosyl)imidazole-4-carboxylate | intracellular | 6.3.2.6 | lhv_1532 or MetaCyc_GJEN_1365_MONOMER | -
MNXR591_i: 5-carboxyamino-1-(5-phospho-D-ribosyl)imidazole carboxymutase | 5-amino-1-(5-phosphonato-D-ribosyl)imidazole-4-carboxylate ⇌ 5-carboxylatoamino-1-(5-O-phosphonato-D-ribosyl)imidazole(3-) | intracellular | 5.4.99.18 | lhv_1534 or MetaCyc_GJEN_1367_MONOMER | -
MNXR479_i: ATP:AMP phosphotransferase | AMP + ATP ⇌ 2 ADP | intracellular | 2.7.4.3 | lhv_0333 or MetaCyc_GJEN_298_MONOMER | -
MNXR883_i: ATP:ADP phosphatransferase | ATP + ADP ⇌ ATP + ADP | intracellular | 2.4.2.12, 2.7.4.6, 3.6.4.10 | lhv_1050 | -
MNXR486_i: ATP:adenosine 5'-phosphotransferase | H(+) + AMP + ADP ⇌ adenosine + ATP | intracellular | 2.7.1.20, 2.7.1.74 | lhv_1507 | -
MNXR3880_i: Adenosine 5'-monophosphate phosphohydrolase | adenosine + phosphate ⇌ AMP + H2O | intracellular | 3.1.3.1, 3.1.3.2, 3.1.3.31, 3.1.3.5, 3.1.3.6, 3.6.1.11, 3.6.1.5, 3.6.1.9 | lhv_1507 or MetaCyc_GJEN_415_MONOMER | -
MNXR892_i: ATP phosphohydrolase | H2O + ATP ⇌ H(+) + ADP + phosphate | intracellular | 3.6.3.6 | MetaCyc_GJEN_390_MONOMER or MetaCyc_GJEN_405_MONOMER or MetaCyc_GJEN_1081_MONOMER | -
MNXR55609_i: guanosine 3'-diphosphate 5'-triphosphate 5'-phosphohydrolase | 2 H(+) + guanosine 3',5'-bis(diphosphate) + phosphate ⇌ H(+) + guanosine 3'-diphosphate 5'-triphosphate + H2O | intracellular | 3.6.1.11, 3.6.1.40 | - | -
MNXR55610_i: ATP:GTP 3'-diphosphotransferase | H(+) + AMP + guanosine 3'-diphosphate 5'-triphosphate ⇌ ATP + GTP | intracellular | 2.7.6.5 | lhv_0693 or lhv_1011 or MetaCyc_GJEN_650_MONOMER | -